AGORA2 Streptococcus sanguinis ATCC 49296: Transport, extracellular
Organism: Streptococcus sanguinis ATCC 49296
130 reactions and 103 genes.

reaction | equation | compartment | EC | gene rule | PMID
1,2 diacylglycerol transport (extracellular to cytoplasm, n-C18:0) | 1,2-Diacyl-sn-glycerol (dioctadecanoyl, n-C18:0) [extracellular space] -> 1,2-Diacyl-sn-glycerol (dioctadecanoyl, n-C18:0) [cytosol] | several | - | - | -
Acetaldehyde Reversible Transport | Acetaldehyde [extracellular space] <-> Acetaldehyde [cytosol] | several | - | - | -
N-acetylglucosamine transport via proton symport irreversible | N-acetyl-D-glucosamine [extracellular space] + H+ [extracellular space] -> N-acetyl-D-glucosamine [cytosol] + H+ [cytosol] | several | - | - | -
N-Acetyl-D-glucosamine transport via PEP:Pyr PTS | N-acetyl-D-glucosamine [extracellular space] + Phosphoenolpyruvate [cytosol] -> N-acetyl-D-glucosamine 6-phosphate(2-) [cytosol] + Pyruvate [cytosol] | several | 2.7.1.69 | HMPREF8578_RS09135 and unknown genes | -
N-acetylneuraminic acid uptake via ABC transporter | N-acetylneuraminate [extracellular space] + ATP [cytosol] + H2O [cytosol] -> N-acetylneuraminate [cytosol] + ADP [cytosol] + H+ [cytosol] + phosphate [cytosol] | several | - | - | -
acetate transporter | Acetate [extracellular space] <-> Acetate [cytosol] | several | - | - | -
Adenosylcobalamin transport via ABC system | Adenosylcobalamin [extracellular space] + ATP [cytosol] + H2O [cytosol] -> Adenosylcobalamin [cytosol] + ADP [cytosol] + H+ [cytosol] + phosphate [cytosol] | several | - | 888049.3.542_55.peg or 888049.3.543_54.peg or 888049.3.544_56.peg | -
L-alanyl-L-aspartate transport via ABC system | L-alanyl-L-aspartate [extracellular space] + ATP [cytosol] + H2O [cytosol] -> ADP [cytosol] + L-alanyl-L-aspartate [cytosol] + H+ [cytosol] + phosphate [cytosol] | several | - | HMPREF8578_RS03055 or HMPREF8578_RS03065 or HMPREF8578_RS03060 or (HMPREF8578_RS06455 or HMPREF8578_RS11030 or HMPREF8578_RS06370 or HMPREF8578_RS06375 or HMPREF8578_RS03075) | -
L-alanyl-L-glutamine transport via ABC system | L-alanyl-L-glutamine [extracellular space] + ATP [cytosol] + H2O [cytosol] -> ADP [cytosol] + L-alanyl-L-glutamine [cytosol] + H+ [cytosol] + phosphate [cytosol] | several | - | HMPREF8578_RS03055 or HMPREF8578_RS03065 or HMPREF8578_RS03060 or (HMPREF8578_RS11030 or HMPREF8578_RS06455 or HMPREF8578_RS06375 or HMPREF8578_RS03075 or HMPREF8578_RS06370) | -
L-alanyl-L-glutamate transport via ABC system | L-alanyl-L-glutamate [extracellular space] + ATP [cytosol] + H2O [cytosol] -> ADP [cytosol] + L-alanyl-L-glutamate [cytosol] + H+ [cytosol] + phosphate [cytosol] | several | - | HMPREF8578_RS03055 or HMPREF8578_RS03065 or HMPREF8578_RS03060 or (HMPREF8578_RS06455 or HMPREF8578_RS11030 or HMPREF8578_RS03075 or HMPREF8578_RS06375 or HMPREF8578_RS06370) | -
L-alanylglycine transport via ABC system | L-alanylglycine [extracellular space] + ATP [cytosol] + H2O [cytosol] -> ADP [cytosol] + L-alanylglycine [cytosol] + H+ [cytosol] + phosphate [cytosol] | several | - | HMPREF8578_RS03055 or HMPREF8578_RS03065 or HMPREF8578_RS03060 or (HMPREF8578_RS06455 or HMPREF8578_RS11030 or HMPREF8578_RS03075 or HMPREF8578_RS06375 or HMPREF8578_RS06370) | -
L-alanyl-L-histidine transport via ABC system | L-alanyl-L-histidine [extracellular space] + ATP [cytosol] + H2O [cytosol] -> ADP [cytosol] + L-alanyl-L-histidine [cytosol] + H+ [cytosol] + phosphate [cytosol] | several | - | HMPREF8578_RS03055 or HMPREF8578_RS03065 or HMPREF8578_RS03060 or (HMPREF8578_RS11030 or HMPREF8578_RS06455 or HMPREF8578_RS06375 or HMPREF8578_RS06370 or HMPREF8578_RS03075) | -
L-alanyl-L-leucine transport via ABC system | L-alanyl-L-leucine [extracellular space] + ATP [cytosol] + H2O [cytosol] -> ADP [cytosol] + L-alanyl-L-leucine [cytosol] + H+ [cytosol] + phosphate [cytosol] | several | - | HMPREF8578_RS03055 or HMPREF8578_RS03065 or HMPREF8578_RS03060 or (HMPREF8578_RS03075 or HMPREF8578_RS06375 or HMPREF8578_RS06370 or HMPREF8578_RS06455 or HMPREF8578_RS11030) | -
L-alanyl-L-threonine transport via ABC system | L-alanyl-L-threonine [extracellular space] + ATP [cytosol] + H2O [cytosol] -> ADP [cytosol] + L-alanyl-L-threonine [cytosol] + H+ [cytosol] + phosphate [cytosol] | several | - | HMPREF8578_RS03055 or HMPREF8578_RS03065 or HMPREF8578_RS03060 or (HMPREF8578_RS06375 or HMPREF8578_RS03075 or HMPREF8578_RS06370 or HMPREF8578_RS06455 or HMPREF8578_RS11030) | -
arbutin transport via PEP:Pyr PTS | Arbutin [extracellular space] + Phosphoenolpyruvate [cytosol] -> Arbutin 6-phosphate [cytosol] + Pyruvate [cytosol] | several | - | unknown genes and HMPREF8578_RS09135 | -
L-arabinose transport via ABC system | L-arabinose [extracellular space] + ATP [cytosol] + H2O [cytosol] -> ADP [cytosol] + L-arabinose [cytosol] + H+ [cytosol] + phosphate [cytosol] | several | 3.6.3.17 | (HMPREF8578_RS12135 and (HMPREF8578_RS04920 or HMPREF8578_RS12140) and HMPREF8578_RS12145) or HMPREF8578_RS07110 | -
L-arginine transport via ABC system | L-arginine [extracellular space] + ATP [cytosol] + H2O [cytosol] -> ADP [cytosol] + L-arginine [cytosol] + H+ [cytosol] + phosphate [cytosol] | several | 3.6.3.21 | 888049.3.1401_30.peg or 888049.3.1724_30.peg | -
L-arganine reversible transport via proton symport | L-arginine [extracellular space] + H+ [extracellular space] <-> L-arginine [cytosol] + H+ [cytosol] | several | - | - | -
Biotin transport via ABC system | ATP [cytosol] + Biotin [extracellular space] + H2O [cytosol] -> ADP [cytosol] + Biotin [cytosol] + H+ [cytosol] + phosphate [cytosol] | several | - | 888049.3.346_16.peg | -
Calcium transport via proton antiport, irreversible | calcium(2+) [extracellular space] + H+ [cytosol] -> calcium(2+) [cytosol] + H+ [extracellular space] | several | - | - | -
Cob(1)alamin transport via ABC system | ATP [cytosol] + Cob(I)alamin [extracellular space] + H2O [cytosol] -> ADP [cytosol] + Cob(I)alamin [cytosol] + H+ [cytosol] + phosphate [cytosol] | several | 3.6.3.33 | HMPREF8578_RS11330 and HMPREF8578_RS11325 and unknown gene and HMPREF8578_RS11335 | -
Cob(II)alamin transport via ABC system | ATP [cytosol] + Cob(II)alamin [extracellular space] + H2O [cytosol] -> ADP [cytosol] + Cob(II)alamin [cytosol] + H+ [cytosol] + phosphate [cytosol] | several | - | HMPREF8578_RS11330 and HMPREF8578_RS11325 and HMPREF8578_RS11335 | -
cadmium transport out via ABC system | ATP [cytosol] + Cadmium [cytosol] + H2O [cytosol] -> ADP [cytosol] + Cadmium [extracellular space] + H+ [cytosol] + phosphate [cytosol] | several | 3.6.3.3, 3.6.3.46 | HMPREF8578_RS07675 | -
cadmium transport out via antiport, reversible | Cadmium [cytosol] + H+ [extracellular space] + potassium [extracellular space] <-> Cadmium [extracellular space] + H+ [cytosol] + potassium [cytosol] | several | - | HMPREF8578_RS12050 | -
potassium transport via uniport reversible (facilitated diffusion) | potassium [extracellular space] <-> potassium [cytosol] | several | - | - | -
potassium proton antiporter irreversible | H+ [extracellular space] + potassium [cytosol] -> H+ [cytosol] + potassium [extracellular space] | several | - | (HMPREF8578_RS03050 or HMPREF8578_RS04175) or (HMPREF8578_RS03045 or HMPREF8578_RS04170) | -
Zinc transport out via antiport | H+ [extracellular space] + potassium [extracellular space] + Zinc [cytosol] <-> H+ [cytosol] + potassium [cytosol] + Zinc [extracellular space] | several | - | HMPREF8578_RS12050 | -
zinc transport via ABC system | ATP [cytosol] + H2O [cytosol] + Zinc [extracellular space] -> ADP [cytosol] + H+ [cytosol] + phosphate [cytosol] + Zinc [cytosol] | several | 3.6.3.5 | (HMPREF8578_RS04870 or HMPREF8578_RS05580) and HMPREF8578_RS04875 and unknown gene | -
L-cysteinylglycine transport via ABC system | ATP [cytosol] + L-cysteinylglycine [extracellular space] + H2O [cytosol] -> ADP [cytosol] + L-cysteinylglycine [cytosol] + H+ [cytosol] + phosphate [cytosol] | several | - | HMPREF8578_RS03055 or HMPREF8578_RS03065 or HMPREF8578_RS03060 or (HMPREF8578_RS06455 or HMPREF8578_RS11030 or HMPREF8578_RS03075 or HMPREF8578_RS06375 or HMPREF8578_RS06370) | -
CO2 Transporter via Diffusion | CO2 [extracellular space] <-> CO2 [cytosol] | several | - | - | -
cobalt transport in/out via permease (no H+) | Co2+ [cytosol] <-> Co2+ [extracellular space] | several | - | HMPREF8578_RS05285 or HMPREF8578_RS06840 | -
L-cysteine transport via ABC system | ATP [cytosol] + L-cysteine [extracellular space] + H2O [cytosol] -> ADP [cytosol] + L-cysteine [cytosol] + H+ [cytosol] + phosphate [cytosol] | several | 3.6.3.21 | 888049.3.1165_19.peg or 888049.3.1756_20.peg | -
M-diaminopimelic acid ABC transport | meso-2,6-Diaminoheptanedioate [extracellular space] + ATP [cytosol] + H2O [cytosol] -> meso-2,6-Diaminoheptanedioate [cytosol] + ADP [cytosol] + H+ [cytosol] + phosphate [cytosol] | several | - | - | -
Gemcitabine (2,2-difluorodeoxycytidine) Purine nucleoside ABC transporter | ATP [cytosol] + Gemcitabine [extracellular space] + H2O [cytosol] -> ADP [cytosol] + Gemcitabine [cytosol] + H+ [cytosol] + phosphate [cytosol] | several | - | - | -
2,2-Difluorodeoxyuridine export | 2,2-Difluorodeoxyuridine [cytosol] -> 2,2-Difluorodeoxyuridine [extracellular space] | several | - | - | -
dpcoa[c] transporter | Dephospho-CoA [extracellular space] + 2 H+ [extracellular space] <-> Dephospho-CoA [cytosol] + 2 H+ [cytosol] | several | - | - | -
ethanol reversible transport via proton symport | Ethanol [extracellular space] + H+ [extracellular space] <-> Ethanol [cytosol] + H+ [cytosol] | several | - | - | -
iron (III) transport via ABC system | ATP [cytosol] + Fe3+ [extracellular space] + H2O [cytosol] -> ADP [cytosol] + Fe3+ [cytosol] + H+ [cytosol] + phosphate [cytosol] | several | 3.6.3.30 | - | -
formate transport via diffusion | Formate [extracellular space] <-> Formate [cytosol] | several | - | - | -
D-fructose transport via PEP:Pyr PTS | D-Fructose [extracellular space] + Phosphoenolpyruvate [cytosol] -> D-Fructose 1-phosphate [cytosol] + Pyruvate [cytosol] | several | - | HMPREF8578_RS08105 and HMPREF8578_RS08105 and unknown gene and HMPREF8578_RS08105 and HMPREF8578_RS09135 | -
Galactitol transport via PEP:Pyr PTS | galactitol [extracellular space] + Phosphoenolpyruvate [cytosol] -> Galactitol 1-phosphate [cytosol] + Pyruvate [cytosol] | several | - | HMPREF8578_RS09135 and unknown genes | -
D-galactose transport via ABC system | ATP [cytosol] + D-Galactose [extracellular space] + H2O [cytosol] -> ADP [cytosol] + D-Galactose [cytosol] + H+ [cytosol] + phosphate [cytosol] | several | 3.6.3.17 | - | -
D-glucosamine transport via PEP:Pyr PTS | D-Glucosamine [extracellular space] + Phosphoenolpyruvate [cytosol] -> D-Glucosamine 6-phosphate [cytosol] + Pyruvate [cytosol] | several | - | HMPREF8578_RS09135 and unknown gene | -
D-glucose transport via ABC system | ATP [cytosol] + D-glucose [extracellular space] + H2O [cytosol] -> ADP [cytosol] + D-glucose [cytosol] + H+ [cytosol] + phosphate [cytosol] | several | 3.6.3.17 | (HMPREF8578_RS12135 and HMPREF8578_RS12145 and (HMPREF8578_RS04920 or HMPREF8578_RS12140)) or HMPREF8578_RS07110 | -
D-glucose transport via PEP:Pyr PTS | D-glucose [extracellular space] + Phosphoenolpyruvate [cytosol] -> D-Glucose 6-phosphate [cytosol] + Pyruvate [cytosol] | several | - | (HMPREF8578_RS09135 and unknown genes or (HMPREF8578_RS07815 and HMPREF8578_RS07815) | -
Glycyl-L-asparagine transport via ABC system | ATP [cytosol] + Glycyl-L-asparagine [extracellular space] + H2O [cytosol] -> ADP [cytosol] + Glycyl-L-asparagine [cytosol] + H+ [cytosol] + phosphate [cytosol] | several | - | HMPREF8578_RS03055 or HMPREF8578_RS03065 or HMPREF8578_RS03060 or (HMPREF8578_RS06455 or HMPREF8578_RS11030 or HMPREF8578_RS06375 or HMPREF8578_RS03075 or HMPREF8578_RS06370) | -
Glycyl-L-aspartate transport via ABC system | ATP [cytosol] + Glycyl-L-aspartate [extracellular space] + H2O [cytosol] -> ADP [cytosol] + Glycyl-L-aspartate [cytosol] + H+ [cytosol] + phosphate [cytosol] | several | - | HMPREF8578_RS03055 or HMPREF8578_RS03065 or HMPREF8578_RS03060 or (HMPREF8578_RS03075 or HMPREF8578_RS06375 or HMPREF8578_RS06370 or HMPREF8578_RS06455 or HMPREF8578_RS11030) | -
Glycine betaine transport via ABC system | ATP [cytosol] + glycine betaine [extracellular space] + H2O [cytosol] -> ADP [cytosol] + glycine betaine [cytosol] + H+ [cytosol] + phosphate [cytosol] | several | - | HMPREF8578_RS12105 or HMPREF8578_RS12100 | -
Gly-Cys ABC transporter | ATP [cytosol] + Gly-Cys [extracellular space] + H2O [cytosol] -> ADP [cytosol] + Gly-Cys [cytosol] + H+ [cytosol] + phosphate [cytosol] | several | - | HMPREF8578_RS03055 or HMPREF8578_RS03065 or HMPREF8578_RS03060 or (HMPREF8578_RS03075 or HMPREF8578_RS06375 or HMPREF8578_RS06370 or HMPREF8578_RS11030 or HMPREF8578_RS06455) | -
Glycyl-L-glutamine transport via ABC system | ATP [cytosol] + Glycyl-L-glutamine [extracellular space] + H2O [cytosol] -> ADP [cytosol] + Glycyl-L-glutamine [cytosol] + H+ [cytosol] + phosphate [cytosol] | several | - | HMPREF8578_RS03055 or HMPREF8578_RS03065 or HMPREF8578_RS03060 or (HMPREF8578_RS06370 or HMPREF8578_RS06375 or HMPREF8578_RS03075 or HMPREF8578_RS06455 or HMPREF8578_RS11030) | -
Glycyl-L-glutamate transport via ABC system | ATP [cytosol] + Glycyl-L-glutamate [extracellular space] + H2O [cytosol] -> ADP [cytosol] + Glycyl-L-glutamate [cytosol] + H+ [cytosol] + phosphate [cytosol] | several | - | HMPREF8578_RS03055 or HMPREF8578_RS03065 or HMPREF8578_RS03060 or (HMPREF8578_RS06375 or HMPREF8578_RS03075 or HMPREF8578_RS06370 or HMPREF8578_RS06455 or HMPREF8578_RS11030) | -
Transport of Glycylleucine by the Apical Pept1 Amino Acid Transporters | Glycylleucine [extracellular space] + H+ [extracellular space] -> Glycylleucine [cytosol] + H+ [cytosol] | several | - | HMPREF8578_RS03055 or HMPREF8578_RS03065 or HMPREF8578_RS03060 or (HMPREF8578_RS11030 or HMPREF8578_RS06455 or HMPREF8578_RS06370 or HMPREF8578_RS06375 or HMPREF8578_RS03075) | -
Glycyl-L-methionine transport via ABC system | ATP [cytosol] + Glycyl-L-methionine [extracellular space] + H2O [cytosol] -> ADP [cytosol] + Glycyl-L-methionine [cytosol] + H+ [cytosol] + phosphate [cytosol] | several | - | HMPREF8578_RS03055 or HMPREF8578_RS03065 or HMPREF8578_RS03060 or (HMPREF8578_RS03075 or HMPREF8578_RS06375 or HMPREF8578_RS06370 or HMPREF8578_RS11030 or HMPREF8578_RS06455) | -
Glycyl-L-phenylalanine transport via ABC system | ATP [cytosol] + Glycylphenylalanine [extracellular space] + H2O [cytosol] -> ADP [cytosol] + Glycylphenylalanine [cytosol] + H+ [cytosol] + phosphate [cytosol] | several | - | HMPREF8578_RS03055 or HMPREF8578_RS03065 or HMPREF8578_RS03060 or (HMPREF8578_RS03075 or HMPREF8578_RS06375 or HMPREF8578_RS06370 or HMPREF8578_RS06455 or HMPREF8578_RS11030) | -
Glycyl-L-proline transport via ABC system | ATP [cytosol] + Glycylproline [extracellular space] + H2O [cytosol] -> ADP [cytosol] + Glycylproline [cytosol] + H+ [cytosol] + phosphate [cytosol] | several | - | HMPREF8578_RS03055 or HMPREF8578_RS03065 or HMPREF8578_RS03060 or (HMPREF8578_RS11030 or HMPREF8578_RS06455 or HMPREF8578_RS03075 or HMPREF8578_RS06375 or HMPREF8578_RS06370) | -
Glycyl-L-tyrosine transport via ABC system | ATP [cytosol] + Glycyl-L-tyrosine [extracellular space] + H2O [cytosol] -> ADP [cytosol] + Glycyl-L-tyrosine [cytosol] + H+ [cytosol] + phosphate [cytosol] | several | - | HMPREF8578_RS03055 or HMPREF8578_RS03065 or HMPREF8578_RS03060 or (HMPREF8578_RS03075 or HMPREF8578_RS06375 or HMPREF8578_RS06370 or HMPREF8578_RS11030 or HMPREF8578_RS06455) | -
Hydrogen Peroxide Transport via Diffusion | Hydrogen peroxide [extracellular space] <-> Hydrogen peroxide [cytosol] | several | - | - | -
H2O Transport via Diffusion | H2O [extracellular space] <-> H2O [cytosol] | several | - | - | -
Heme transport via ABC system | ATP [cytosol] + H2O [cytosol] + Protoheme [extracellular space] -> ADP [cytosol] + H+ [cytosol] + Protoheme [cytosol] + phosphate [cytosol] | several | 3.6.3.41 | - | -
Mercury (Hg+2) ABC transporter | ATP [cytosol] + H2O [cytosol] + Hg2+ [cytosol] -> ADP [cytosol] + H+ [cytosol] + Hg2+ [extracellular space] + phosphate [cytosol] | several | - | HMPREF8578_RS07675 | -
Transport of L-Histidine by Y+ Transporter | L-histidine [cytosol] <-> L-histidine [extracellular space] | several | - | 888049.3.471_16.peg | -
Hydroxymethylpyrimidine transport via ABC | 4-Amino-5-hydroxymethyl-2-methylpyrimidine [extracellular space] + ATP [cytosol] + H2O [cytosol] -> 4-Amino-5-hydroxymethyl-2-methylpyrimidine [cytosol] + ADP [cytosol] + H+ [cytosol] + phosphate [cytosol] | several | - | 888049.3.1673_26.peg or 888049.3.1674_29.peg or 888049.3.1675_28.peg | -
L-isoleucine transport via ABC system | ATP [cytosol] + H2O [cytosol] + L-isoleucine [extracellular space] -> ADP [cytosol] + H+ [cytosol] + L-isoleucine [cytosol] + phosphate [cytosol] | several | - | 888049.3.1700_22.peg or 888049.3.1701_23.peg or 888049.3.1702_26.peg or 888049.3.1703_25.peg or 888049.3.1704.peg | -
Transport of L-Isoleucine  via Diffusion | L-isoleucine [extracellular space] <-> L-isoleucine [cytosol] | several | - | 888049.3.1163_29.peg | -
L isoleucine transport in via proton symport | H+ [extracellular space] + L-isoleucine [extracellular space] -> H+ [cytosol] + L-isoleucine [cytosol] | several | - | HMPREF8578_RS07315 | -
Transport of L-Isoleucine  via Sodium Symport | L-isoleucine [extracellular space] + Sodium [extracellular space] -> L-isoleucine [cytosol] + Sodium [cytosol] | several | - | 888049.3.1610_27.peg | -
Lactose transport via PEP:Pyr PTS | Lactose [extracellular space] + Phosphoenolpyruvate [cytosol] -> Lactose 6-phosphate [cytosol] + Pyruvate [cytosol] | several | 2.8.3.1 | HMPREF8578_RS09100 or HMPREF8578_RS09095 or HMPREF8578_RS09100 | -
L-leucine transport via ABC system | ATP [cytosol] + H2O [cytosol] + L-leucine [extracellular space] -> ADP [cytosol] + H+ [cytosol] + L-leucine [cytosol] + phosphate [cytosol] | several | - | 888049.3.1700_22.peg or 888049.3.1701_23.peg or 888049.3.1702_26.peg or 888049.3.1703_25.peg or 888049.3.1704.peg | -
L-leucine reversible transport via proton symport | H+ [extracellular space] + L-leucine [extracellular space] <-> H+ [cytosol] + L-leucine [cytosol] | several | - | HMPREF8578_RS07315 | -
Transport of L-Leucine via Sodium Symport | L-leucine [extracellular space] + Sodium [extracellular space] -> L-leucine [cytosol] + Sodium [cytosol] | several | - | 888049.3.1610_27.peg | -
L-Lactate Reversible Transport via Proton Symport | H+ [extracellular space] + L-lactate [extracellular space] <-> H+ [cytosol] + L-lactate [cytosol] | several | - | - | -
maltohexaose transport via ABC system | ATP [cytosol] + H2O [cytosol] + Maltohexaose [extracellular space] -> ADP [cytosol] + H+ [cytosol] + Maltohexaose [cytosol] + phosphate [cytosol] | several | - | HMPREF8578_RS03950 or HMPREF8578_RS03955 or HMPREF8578_RS03945 | -
Maltotriose transport via ABC system | ATP [cytosol] + H2O [cytosol] + maltotriose [extracellular space] -> ADP [cytosol] + H+ [cytosol] + maltotriose [cytosol] + phosphate [cytosol] | several | 3.6.3 | unknown gene and HMPREF8578_RS03950 and HMPREF8578_RS03945 and HMPREF8578_RS03955 | -
maltose transport via ABC system | ATP [cytosol] + H2O [cytosol] + Maltose [extracellular space] -> ADP [cytosol] + H+ [cytosol] + Maltose [cytosol] + phosphate [cytosol] | several | 3.6.3.19 | (HMPREF8578_RS12135 and (HMPREF8578_RS04920 or HMPREF8578_RS12140) and HMPREF8578_RS12145) or HMPREF8578_RS07110 or (HMPREF8578_RS03945 and HMPREF8578_RS03955 and HMPREF8578_RS03950) | -
maltose transport via PEP:Pyr PTS | Maltose [extracellular space] + Phosphoenolpyruvate [cytosol] -> Maltose 6-phosphate [cytosol] + Pyruvate [cytosol] | several | - | unknown gene and HMPREF8578_RS09135 and HMPREF8578_RS07815 and HMPREF8578_RS07815 | -
mannotriose transport via ABC transporter | ATP [cytosol] + H2O [cytosol] + mannotriose (beta-1,4) [extracellular space] -> ADP [cytosol] + H+ [cytosol] + mannotriose (beta-1,4) [cytosol] + phosphate [cytosol] | several | - | - | -
mannose transport via ABC transporter | ATP [cytosol] + H2O [cytosol] + D-Mannose [extracellular space] -> ADP [cytosol] + H+ [cytosol] + D-Mannose [cytosol] + phosphate [cytosol] | several | - | - | -
D-mannose transport via PEP:Pyr PTS | D-Mannose [extracellular space] + Phosphoenolpyruvate [cytosol] -> D-Mannose 6-phosphate [cytosol] + Pyruvate [cytosol] | several | - | HMPREF8578_RS03320 or (HMPREF8578_RS03310 and HMPREF8578_RS03315 and HMPREF8578_RS09135 and HMPREF8578_RS03310 and unknown gene) | -
L-methionyl-L-alanine transport via ABC system | ATP [cytosol] + H2O [cytosol] + L-methionyl-L-alanine [extracellular space] -> ADP [cytosol] + H+ [cytosol] + L-methionyl-L-alanine [cytosol] + phosphate [cytosol] | several | - | HMPREF8578_RS03055 or HMPREF8578_RS03065 or HMPREF8578_RS03060 or (HMPREF8578_RS03075 or HMPREF8578_RS06375 or HMPREF8578_RS06370 or HMPREF8578_RS11030 or HMPREF8578_RS06455) | -
D-methionine transport via ABC system | ATP [cytosol] + H2O [cytosol] + D-Methionine [extracellular space] -> ADP [cytosol] + H+ [cytosol] + D-Methionine [cytosol] + phosphate [cytosol] | several | - | HMPREF8578_RS05155 and HMPREF8578_RS05140 and unknown gene | -
L-methionine S-oxide transport via ABC system | ATP [cytosol] + H2O [cytosol] + L-Methionine Sulfoxide [extracellular space] -> ADP [cytosol] + H+ [cytosol] + L-Methionine Sulfoxide [cytosol] + phosphate [cytosol] | several | - | HMPREF8578_RS05140 and unknown gene and HMPREF8578_RS05155 | -
L-methionine R-oxide transport via ABC system | ATP [cytosol] + H2O [cytosol] + L-methionine-R-sulfoxide [extracellular space] -> ADP [cytosol] + H+ [cytosol] + L-methionine-R-sulfoxide [cytosol] + phosphate [cytosol] | several | - | unknown gene and HMPREF8578_RS05140 and HMPREF8578_RS05155 | -
L-methionine transport via ABC system | ATP [cytosol] + H2O [cytosol] + L-methionine [extracellular space] -> ADP [cytosol] + H+ [cytosol] + L-methionine [cytosol] + phosphate [cytosol] | several | - | 888049.3.1166_25.peg or 888049.3.1168_23.peg or 888049.3.1169_24.peg or 888049.3.1660_23.peg or 888049.3.983_23.peg | -
Menaquinone Secretion/ Uptake (Menaquinone 8) | Menaquinone 8 [cytosol] <-> Menaquinone 8 [extracellular space] | several | - | - | -
mannitol transport via PEP:Pyr PTS | D-Mannitol [extracellular space] + Phosphoenolpyruvate [cytosol] -> D-Mannitol 1-phosphate [cytosol] + Pyruvate [cytosol] | several | - | unknown genes and HMPREF8578_RS09135 | -
manganese transport via ABC system | ATP [cytosol] + H2O [cytosol] + Mn2+ [extracellular space] -> ADP [cytosol] + H+ [cytosol] + Mn2+ [cytosol] + phosphate [cytosol] | several | 3.6.3.35 | HMPREF8578_RS07150 and unknown gene and HMPREF8578_RS07140 and HMPREF8578_RS07145 | -
manganese transport in via proton symport | H+ [extracellular space] + Mn2+ [extracellular space] -> H+ [cytosol] + Mn2+ [cytosol] | several | - | HMPREF8578_RS08230 | -
Nicotinic acid transport in via ABC transporter | ATP [cytosol] + H2O [cytosol] + Nicotinate [extracellular space] -> ADP [cytosol] + H+ [cytosol] + Nicotinate [cytosol] + phosphate [cytosol] | several | - | 888049.3.241.peg | -
Sodium Proton Antiporter (H:Na Is 1:1) | H+ [extracellular space] + Sodium [cytosol] <-> H+ [cytosol] + Sodium [extracellular space] | several | - | HMPREF8578_RS10820 or (unknown gene and HMPREF8578_RS10820) | -
Transport of Ammonium ion | Ammonium [extracellular space] <-> Ammonium [cytosol] | several | 3.2.1.18 | - | -
NMN permease | NMN [extracellular space] -> NMN [cytosol] | several | - | 888049.3.1101_8.peg or 888049.3.688_8.peg | -
O2 transport in via diffusion | O2 [extracellular space] -> O2 [cytosol] | several | - | - | -
Lead (Pb+2) ABC transporter | ATP [cytosol] + H2O [cytosol] + Lead [cytosol] -> ADP [cytosol] + H+ [cytosol] + Lead [extracellular space] + phosphate [cytosol] | several | - | HMPREF8578_RS07675 | -
phosphate transport via ABC system | ATP [cytosol] + H2O [cytosol] + phosphate [extracellular space] -> ADP [cytosol] + H+ [cytosol] + 2 phosphate [cytosol] | several | 3.6.3.27 | HMPREF8578_RS10705 and (HMPREF8578_RS05935 or HMPREF8578_RS10695 or HMPREF8578_RS10700) and HMPREF8578_RS10715 and HMPREF8578_RS10710 | -
PIt7ir | 3 Sodium [extracellular space] + phosphate [extracellular space] -> 3 Sodium [cytosol] + phosphate [cytosol] | several | - | WP_000026665.1 or HMPREF8578_RS02625 | -
Pantothenate transport via ECF transporter | ATP [cytosol] + H2O [cytosol] + (R)-Pantothenate [extracellular space] -> ADP [cytosol] + H+ [cytosol] + phosphate [cytosol] + (R)-Pantothenate [cytosol] | several | - | 888049.3.239.peg | -
L-proline transport via ABC system | ATP [cytosol] + H2O [cytosol] + L-proline [extracellular space] -> ADP [cytosol] + H+ [cytosol] + phosphate [cytosol] + L-proline [cytosol] | several | - | HMPREF8578_RS12105 or HMPREF8578_RS12100 | -
Putrescine-ABC transport | ATP [cytosol] + H2O [cytosol] + Putrescine [extracellular space] -> ADP [cytosol] + H+ [cytosol] + phosphate [cytosol] + Putrescine [cytosol] | several | 3.6.3.31 | HMPREF8578_RS10660 and HMPREF8578_RS10650 and unknown genes and HMPREF8578_RS10645 and HMPREF8578_RS10655 and unknown gene | -
Pyridoxine transport via ECF transporter | ATP [cytosol] + H2O [cytosol] + Pyridoxine [extracellular space] -> ADP [cytosol] + H+ [cytosol] + phosphate [cytosol] + Pyridoxine [cytosol] | several | - | 888049.3.1629_18.peg | -
riboflavin transport in via proton symport reversible | H+ [extracellular space] + Riboflavin [extracellular space] <-> H+ [cytosol] + Riboflavin [cytosol] | several | - | HMPREF8578_RS03030 | -
Riboflavin Transport (ATP Dependent) | ATP [cytosol] + H2O [cytosol] + Riboflavin [extracellular space] -> ADP [cytosol] + H+ [cytosol] + phosphate [cytosol] + Riboflavin [cytosol] | several | - | 888049.3.755.peg | -
salicin transport via PEP:Pyr PTS | Phosphoenolpyruvate [cytosol] + Salicin [extracellular space] -> Pyruvate [cytosol] + Salicin 6-phosphate [cytosol] | several | - | unknown genes and HMPREF8578_RS09135 and unknown genes | -
D sorbitol transport via PEPPyr PTS | Phosphoenolpyruvate [cytosol] + D-glucitol [extracellular space] -> Pyruvate [cytosol] + D-Sorbitol 6-phosphate [cytosol] | several | - | HMPREF8578_RS09135 and unknown genes | -
Siroheme transport via ABC system | ATP [cytosol] + H2O [cytosol] + Siroheme [extracellular space] -> ADP [cytosol] + H+ [cytosol] + phosphate [cytosol] + Siroheme [cytosol] | several | - | - | -
sulfate transport in via proton symport | H+ [extracellular space] + sulfate [extracellular space] <-> H+ [cytosol] + sulfate [cytosol] | several | - | - | -
spermidine transport via ABC system | ATP [cytosol] + H2O [cytosol] + Spermidine [extracellular space] -> ADP [cytosol] + H+ [cytosol] + phosphate [cytosol] + Spermidine [cytosol] | several | 3.6.3.31 | HMPREF8578_RS10660 and HMPREF8578_RS10650 and HMPREF8578_RS10645 and unknown genes and HMPREF8578_RS10655 and unknown gene | -
stachyose transport via ABC system (import) | ATP [cytosol] + H2O [cytosol] + Stachyose [extracellular space] -> ADP [cytosol] + H+ [cytosol] + phosphate [cytosol] + Stachyose [cytosol] | several | - | - | -
Succinate transport via diffusion | Succinate [cytosol] <-> Succinate [extracellular space] | several | - | - | -
sucrose transport via PEP:Pyr PTS | Phosphoenolpyruvate [cytosol] + Sucrose [extracellular space] -> Pyruvate [cytosol] + Sucrose 6-phosphate [cytosol] | several | 2.7.1.69 | HMPREF8578_RS09135 and HMPREF8578_RS06995 and unknown gene and HMPREF8578_RS06995 | -
thiamine transport via ABC system | ATP [cytosol] + H2O [cytosol] + Thiamin [extracellular space] -> ADP [cytosol] + H+ [cytosol] + phosphate [cytosol] + Thiamin [cytosol] | several | - | 888049.3.1094_44.peg or 888049.3.1095_43.peg or 888049.3.1096_25.peg or 888049.3.1410_25.peg | -
trehalose transport via PEP:Pyr PTS | Phosphoenolpyruvate [cytosol] + Trehalose [extracellular space] -> Pyruvate [cytosol] + alpha,alpha-Trehalose 6-phosphate [cytosol] | several | 2.7.1.69 | unknown genes and HMPREF8578_RS09135 and unknown gene | -
uracil transport in via proton symport | H+ [extracellular space] + uracil [extracellular space] -> H+ [cytosol] + uracil [cytosol] | several | - | HMPREF8578_RS08165 | -
L-valine transport via ABC system | ATP [cytosol] + H2O [cytosol] + L-valine [extracellular space] -> ADP [cytosol] + H+ [cytosol] + phosphate [cytosol] + L-valine [cytosol] | several | - | 888049.3.1700_22.peg or 888049.3.1701_23.peg or 888049.3.1702_26.peg or 888049.3.1703_25.peg or 888049.3.1704.peg | -
L-Valine Transport via Diffusion (Extracellular to Cytosol) | L-valine [extracellular space] <-> L-valine [cytosol] | several | - | 888049.3.1163_29.peg | -
L valine transport in via proton symport | H+ [extracellular space] + L-valine [extracellular space] -> H+ [cytosol] + L-valine [cytosol] | several | - | HMPREF8578_RS07315 | -
L-Valine Transport in via Sodium Symport | Sodium [extracellular space] + L-valine [extracellular space] -> Sodium [cytosol] + L-valine [cytosol] | several | - | 888049.3.1610_27.peg | -
xanthine transport in via proton symport | H+ [extracellular space] + Xanthine [extracellular space] -> H+ [cytosol] + Xanthine [cytosol] | several | - | 888049.3.679.peg | -
Major Facilitator(MFS) TCDB:2.A.1.14.6 | Chloride [extracellular space] <-> Chloride [cytosol] | several | - | - | -
7-Aminoclonazepam transport, reversible, hypothetical reaction | 7-Aminoclonazepam [extracellular space] <-> 7-Aminoclonazepam [cytosol] | several | - | - | -
7-Amino Nitrozepam transport, reversible, hypothetical reaction | 7-Amino Nitrozepam [extracellular space] <-> 7-Amino Nitrozepam [cytosol] | several | - | - | -
Chloramphenicol transport, reversible, hypothetical reaction | Chloramphenicol [extracellular space] <-> Chloramphenicol [cytosol] | several | - | - | -
Clonazepam transport, reversible, hypothetical reaction | Clonazepam [extracellular space] <-> Clonazepam [cytosol] | several | - | - | -
Nitrosochloramphenicol transport, reversible, hypothetical reaction | Nitrosochloramphenicol [extracellular space] <-> Nitrosochloramphenicol [cytosol] | several | - | - | -
Nitrazepam transport, reversible, hypothetical reaction | Nitrazepam, Benzalin, Neozepam [extracellular space] <-> Nitrazepam, Benzalin, Neozepam [cytosol] | several | - | - | -
Copper transport via ABC system | ATP [cytosol] + Cu2+ [extracellular space] + H2O [cytosol] -> ADP [cytosol] + Cu2+ [cytosol] + H+ [cytosol] + phosphate [cytosol] | several | 3.6.3.4 | HMPREF8578_RS07675 | -
Copper export via ATPase | ATP [cytosol] + Cu2+ [cytosol] + H2O [cytosol] -> ADP [cytosol] + Cu2+ [extracellular space] + H+ [cytosol] + phosphate [cytosol] | several | 3.6.3, 3.6.3.4 | HMPREF8578_RS07675 | -
Folate Transport by ABCa11 | ATP [cytosol] + Folate [cytosol] + H2O [cytosol] -> ADP [cytosol] + Folate [extracellular space] + H+ [cytosol] + phosphate [cytosol] | several | - | 888049.3.1071_27.peg or 888049.3.1072_27.peg or 888049.3.1073_26.peg | -
Folate Transport via Proton Symport | Folate [extracellular space] + H+ [extracellular space] <-> Folate [cytosol] + H+ [cytosol] | several | - | - | -
magnesium transport via ABC system | ATP [cytosol] + H2O [cytosol] + magnesium [extracellular space] -> ADP [cytosol] + H+ [cytosol] + magnesium [cytosol] + phosphate [cytosol] | several | 3.6.3.2 | - | -
magnesium transport in/out via permease (no H+) | magnesium [cytosol] <-> magnesium [extracellular space] | several | - | (WP_000899715.1 or WP_000815617.1) or (HMPREF8578_RS06840 or HMPREF8578_RS05285) | -

Genes: HMPREF8578_RS09135, 888049.3.542_55.peg, 888049.3.543_54.peg, 888049.3.544_56.peg, HMPREF8578_RS03055, HMPREF8578_RS03065, HMPREF8578_RS03060, HMPREF8578_RS06455, HMPREF8578_RS11030, HMPREF8578_RS06370, HMPREF8578_RS06375, HMPREF8578_RS03075, HMPREF8578_RS12135, HMPREF8578_RS04920, HMPREF8578_RS12140, HMPREF8578_RS12145, HMPREF8578_RS07110, 888049.3.1401_30.peg, 888049.3.1724_30.peg, 888049.3.346_16.peg, HMPREF8578_RS11330, HMPREF8578_RS11325, HMPREF8578_RS11335, HMPREF8578_RS07675, HMPREF8578_RS12050, HMPREF8578_RS05285, HMPREF8578_RS06840, 888049.3.1165_19.peg, 888049.3.1756_20.peg, 888049.3.1071_27.peg, 888049.3.1072_27.peg, 888049.3.1073_26.peg, HMPREF8578_RS08105, HMPREF8578_RS07815, HMPREF8578_RS12105, HMPREF8578_RS12100, 888049.3.471_16.peg, 888049.3.1673_26.peg, 888049.3.1674_29.peg, 888049.3.1675_28.peg, 888049.3.1700_22.peg, 888049.3.1701_23.peg, 888049.3.1702_26.peg, 888049.3.1703_25.peg, 888049.3.1704.peg, HMPREF8578_RS07315, 888049.3.1610_27.peg, 888049.3.1163_29.peg, HMPREF8578_RS03050, HMPREF8578_RS04175, HMPREF8578_RS03045, HMPREF8578_RS04170, HMPREF8578_RS09100, HMPREF8578_RS09095, HMPREF8578_RS03950, HMPREF8578_RS03955, HMPREF8578_RS03945, HMPREF8578_RS03320, HMPREF8578_RS03310, HMPREF8578_RS03315, HMPREF8578_RS05155, HMPREF8578_RS05140, 888049.3.1166_25.peg, 888049.3.1168_23.peg, 888049.3.1169_24.peg, 888049.3.1660_23.peg, 888049.3.983_23.peg, WP_000899715.1, WP_000815617.1, HMPREF8578_RS07150, HMPREF8578_RS07140, HMPREF8578_RS07145, HMPREF8578_RS08230, 888049.3.241.peg, HMPREF8578_RS10820, 888049.3.1101_8.peg, 888049.3.688_8.peg, HMPREF8578_RS10705, HMPREF8578_RS05935, HMPREF8578_RS10695, HMPREF8578_RS10700, HMPREF8578_RS10715, HMPREF8578_RS10710, WP_000026665.1, HMPREF8578_RS02625, 888049.3.239.peg, HMPREF8578_RS10660, HMPREF8578_RS10650, HMPREF8578_RS10645, HMPREF8578_RS10655, 888049.3.1629_18.peg, HMPREF8578_RS03030, 888049.3.755.peg, HMPREF8578_RS06995, 888049.3.1094_44.peg, 888049.3.1095_43.peg, 888049.3.1096_25.peg, 888049.3.1410_25.peg, HMPREF8578_RS08165, 888049.3.679.peg, HMPREF8578_RS04870, HMPREF8578_RS05580, HMPREF8578_RS04875